Pathway: Fluorobenzoate degradation - Afipia carboxidovorans OM5 (Goettingen)
KEGG pathway ocg00364
Organism: Afipia carboxidovorans OM5 (Goettingen) (Prokaryotes > Bacteria > Alphaproteobacteria > Afipia)
Genes are placed on KEGG's reference pathway by orthology. The organism may not use every step.
Class: Metabolism > Xenobiotics biodegradation and metabolism

[Reactions]
5-Fluoromuconolactone => 2-Maleylacetate. 5-Fluoromuconolactone + H2O <=> 2-Maleylacetate + Hydrofluoric acid (R08120, EC 3.1.1.45). Catalysed by carboxymethylenebutenolidase: OCA5_c10360.
4-Fluoromuconolactone => 2-Maleylacetate. 4-Fluoromuconolactone + H2O <=> 2-Maleylacetate + Hydrofluoric acid (R08121, EC 3.1.1.45). Catalysed by carboxymethylenebutenolidase: OCA5_c10360.
